One subsystem of EMBL GEMs Mageeibacillus indolicus UPII9 5, a genome-scale metabolic model of Mageeibacillus indolicus UPII9 5: 3 reactions and 2 genes.
The model file names no subsystems; reactions are grouped by the subsystem or pathway that their identifiers have in BiGG, VMH, KEGG or MetaCyc, so a group may be only a fragment of its pathway.

1. Glycine C acetyltransferase  irreversible, EC 2.3.1.37
   L-2-Amino-3-oxobutanoate + CoA => Acetyl-CoA + Glycine  (cytosol)
   Genes: WP_012992757.1

2. HSDx, EC 1.1.1.3
   L-Homoserine + NAD+ <=> L-Aspartate 4-semialdehyde + H+ + NADH  (cytosol)

3. Threonine aldolase, EC 4.1.2.5
   L-Threonine => Acetaldehyde + Glycine  (cytosol)
   Genes: WP_012993811.1

Subsystem: Glycine, serine, alanine, and threonine metabolism